Phosphotransferase system (PTS) - Labrenzia sp. VG12
KEGG pathway labr02060
Organism: Labrenzia sp. VG12 (Prokaryotes > Bacteria > Alphaproteobacteria > Labrenzia)
Projected from a reference pathway through KEGG orthologs, so not all of it need apply to this organism.
Class: Environmental Information Processing > Membrane transport

Interactions and regulation (reference wiring, genes placed by orthology)
  CHH27_22115 [ptsH] activates CHH27_27130 [celB] and CHH27_22110 [manXa] by phosphorylation.
  CHH27_22110 [manXa] is linked to D-Mannose 6-phosphate (relation type not given).
  CHH27_27130 [celB] is linked to N,N'-Diacetylchitobiose 6'-phosphate/6-Phospho-beta-D-glucosyl-(1,4)-D-glucose (relation type not given).
  D-Mannose is linked to CHH27_22110 [manXa] (relation type not given).
  Nitrogen is linked to ptsN (relation type not given).
  Cellobiose/Chitobiose is linked to CHH27_27130 [celB] (relation type not given).

Genes
  CHH27_22115: HPr family phosphocarrier protein [K02784]
  CHH27_27130: PTS lactose transporter subunit IIC [K02761]
  CHH27_22110: PTS fructose transporter subunit IIA [K02793; EC 2.7.1.191]
  ptsP (CHH27_17180): phosphoenolpyruvate--protein phosphotransferase [K08484; EC 2.7.3.9]
  ptsN (CHH27_23370): PTS IIA-like nitrogen-regulatory protein PtsN [K02806; EC 2.7.1.-]
